Cyanoamino acid metabolism - Mycoplasmoides gallisepticum NC95_13295-2-2P
KEGG pathway mgs00460
Organism: Mycoplasmoides gallisepticum NC95_13295-2-2P (Prokaryotes > Bacteria > Mycoplasmatota > Mycoplasmoides)
Derived from the reference map by orthology, which does not show that the pathway is active here.
Class: Metabolism > Metabolism of other amino acids

## Reactions
L-Aspartate => L-Asparagine. ATP + L-Aspartate + Ammonia <=> AMP + Diphosphate + L-Asparagine (R00483, EC 6.3.1.1). Catalysed by aspartate--ammonia ligase: asnA (HFMG95NCA_4772).
Glycine <=> L-Serine. 5,10-Methylenetetrahydrofolate + Glycine + H2O <=> Tetrahydrofolate + L-Serine (R00945, EC 2.1.2.1). Catalysed by glycine hydroxymethyltransferase: glyA (HFMG95NCA_2218).
